One subsystem of EMBL GEMs Staphylococcus saprophyticus subsp saprophyticus ATCC 15305, a genome-scale metabolic model of Staphylococcus saprophyticus subsp saprophyticus ATCC 15305: 5 reactions and 3 genes.
The model file names no subsystems; reactions are grouped by the subsystem or pathway that their identifiers have in BiGG, VMH, KEGG or MetaCyc, so a group may be only a fragment of its pathway.

reaction | equation | compartment | EC | gene rule | PMID
Gamma glutamyltransferase | Reduced glutathione + H2O <=> Cys-Gly + L-Glutamate | extracellular space | 3.4.19, 3.4.19.13 | WP_011302329.1 | -
L methionine R oxide reductase  trdrd | Reduced thioredoxin + L methionine R oxide => H2O + L-Methionine + Oxidized thioredoxin | cytosol | - | WP_002483290.1 | -
L methionine R oxide  H2O2 | Hydrogen peroxide + L-Methionine => H2O + L methionine R oxide | cytosol | - | WP_002483290.1 | -
L methionine S oxide reductase  H2O2 | Hydrogen peroxide + L-Methionine => H2O + L Methionine S oxide | cytosol | - | WP_002483289.1 | -
L methionine S oxide reductase  trdrd | Reduced thioredoxin + L Methionine S oxide => H2O + L-Methionine + Oxidized thioredoxin | cytosol | 1.8.4.13, 1.8.4.14 | WP_002483289.1 | -

Subsystem: Amino acids and related molecules